# Metabolic pathways - Dolichospermum heterosporum (part 5 of 5)
KEGG pathway dht01100
Organism: Dolichospermum heterosporum (Prokaryotes > Bacteria > Cyanobacteriota > Dolichospermum)
The steps and any description are KEGG's general ones. This genome's genes are matched to them by orthology.
Only part of this genome's gene assignments is listed here.

[Further reactions]
Chitobiose <=> N-Acetyl-D-glucosamine. Chitobiose + H2O <=> 2 N-Acetyl-D-glucosamine (R00022, EC 3.2.1.52). Catalysed by beta-N-acetylhexosaminidase: nagZ (NG743_16710).
Uroporphyrinogen I <=> Coproporphyrinogen I. Uroporphyrinogen I <=> Coproporphyrinogen I + 4 CO2 (R04972, EC 4.1.1.37). Catalysed by uroporphyrinogen decarboxylase: hemE.
Protoporphyrin <=> Magnesium protoporphyrin. ATP + Protoporphyrin + Magnesium cation + H2O <=> ADP + Orthophosphate + Magnesium protoporphyrin + 2 H+ (R03877, EC 6.6.1.1). Catalysed by magnesium chelatase subunit H: NG743_10500, bchH (NG743_11355); magnesium chelatase subunit D: bchD (NG743_02990); magnesium chelatase subunit I: bchI (NG743_14700).
Magnesium protoporphyrin <=> Magnesium protoporphyrin monomethyl ester. S-Adenosyl-L-methionine + Magnesium protoporphyrin <=> S-Adenosyl-L-homocysteine + Magnesium protoporphyrin monomethyl ester (R04237, EC 2.1.1.11). Catalysed by magnesium-protoporphyrin O-methyltransferase: bchM (NG743_09070).
Links NADPH + Magnesium protoporphyrin monomethyl ester and NADP+ + Divinylprotochlorophyllide. Magnesium protoporphyrin monomethyl ester + 3 NADPH + 3 H+ + 3 Oxygen <=> Divinylprotochlorophyllide + 3 NADP+ + 5 H2O (R10068, EC 1.14.13.81). Catalysed by magnesium-protoporphyrin IX monomethyl ester (oxidative) cyclase: acsF (NG743_14545), acsF (NG743_21430).
Chlorophyllide <=> Chlorophyll a. Chlorophyllide + Phytyl diphosphate <=> Chlorophyll a + Diphosphate (R06284, EC 2.5.1.62). Catalysed by chlorophyll/bacteriochlorophyll a synthase: chlG (NG743_07645).
Protochlorophyllide <=> Chlorophyllide. Chlorophyllide + Oxidized ferredoxin + 2 ADP + 2 Orthophosphate <=> Protochlorophyllide + Reduced ferredoxin + 2 ATP + 2 H2O (R06282, EC 1.3.7.7). Catalysed by light-independent protochlorophyllide reductase subunit L: bchL (NG743_02275); light-independent protochlorophyllide reductase subunit B: bchB (NG743_23045).
Hydroxyproline <=> L-1-Pyrroline-3-hydroxy-5-carboxylate. Hydroxyproline + NAD+ <=> L-1-Pyrroline-3-hydroxy-5-carboxylate + NADH + H+ (R03291, EC 1.5.1.2). Catalysed by pyrroline-5-carboxylate reductase: proC.
Hydroxyproline <=> L-1-Pyrroline-3-hydroxy-5-carboxylate. Hydroxyproline + NADP+ <=> L-1-Pyrroline-3-hydroxy-5-carboxylate + NADPH + H+ (R03293, EC 1.5.1.2). Catalysed by pyrroline-5-carboxylate reductase: proC.
UMP <=> Uridine. UMP + H2O <=> Uridine + Orthophosphate (R00963, EC 3.1.3.5). Catalysed by 5'/3'-nucleotidase: surE.
UMP <=> Uracil. UMP + Diphosphate <=> Uracil + 5-Phospho-alpha-D-ribose 1-diphosphate (R00966, EC 2.4.2.9). Catalysed by uracil phosphoribosyltransferase: upp (NG743_00370); pyrimidine operon attenuation protein / uracil phosphoribosyltransferase: pyrR (NG743_16575).
Thiamin diphosphate <=> Thiamin monophosphate. Thiamin diphosphate + H2O <=> Thiamin monophosphate + Orthophosphate (R00615, EC 3.6.1.-). Catalysed by ribosome biogenesis GTPase / thiamine phosphate phosphatase: rsgA.
Thiamin diphosphate <=> Thiamin triphosphate. Thiamin diphosphate + ADP <=> Thiamin triphosphate + AMP (R11319, EC 2.7.4.3). Catalysed by adenylate kinase: NG743_22955.
UDP-N-acetylmuramoyl-L-alanyl-D-glutamyl-6-carboxy-L-lysyl-D-alanyl-D-alanine <=> Undecaprenyl-diphospho-N-acetylmuramoyl-L-alanyl-D-glutamyl-meso-2,6-diaminopimeloyl-D-alanyl-D-alanine. UDP-N-acetylmuramoyl-L-alanyl-D-glutamyl-6-carboxy-L-lysyl-D-alanyl-D-alanine + di-trans,poly-cis-Undecaprenyl phosphate <=> UMP + Undecaprenyl-diphospho-N-acetylmuramoyl-L-alanyl-D-glutamyl-meso-2,6-diaminopimeloyl-D-alanyl-D-alanine (R05630, EC 2.7.8.13). Catalysed by phospho-N-acetylmuramoyl-pentapeptide-transferase: mraY (NG743_00715).
Undecaprenyl-diphospho-N-acetylmuramoyl-L-alanyl-D-glutamyl-meso-2,6-diaminopimeloyl-D-alanyl-D-alanine <=> Undecaprenyl-diphospho-N-acetylmuramoyl-(N-acetylglucosamine)-L-alanyl-D-glutamyl-meso-2,6-diaminopimeloyl-D-alanyl-D-alanine. Undecaprenyl-diphospho-N-acetylmuramoyl-L-alanyl-D-glutamyl-meso-2,6-diaminopimeloyl-D-alanyl-D-alanine + UDP-N-acetyl-alpha-D-glucosamine <=> Undecaprenyl-diphospho-N-acetylmuramoyl-(N-acetylglucosamine)-L-alanyl-D-glutamyl-meso-2,6-diaminopimeloyl-D-alanyl-D-alanine + UDP (R05032, EC 2.4.1.227). Catalysed by UDP-N-acetylglucosamine--N-acetylmuramyl-(pentapeptide) pyrophosphoryl-undecaprenol N-acetylglucosamine transferase: murG (NG743_16030).
D-Glucuronolactone <=> D-Glucarate. D-Glucuronolactone + NAD+ + 2 H2O <=> D-Glucarate + NADH + H+ (R02957, EC 1.2.1.3). Catalysed by aldehyde dehydrogenase (NAD+): NG743_03495.
Indole-3-acetaldehyde <=> Indole-3-acetate. Indole-3-acetaldehyde + NAD+ + H2O <=> Indole-3-acetate + NADH + H+ (R02678, EC 1.2.1.3). Catalysed by aldehyde dehydrogenase (NAD+): NG743_03495.
(Indol-3-yl)acetamide <=> Indole-3-acetate. (Indol-3-yl)acetamide + H2O <=> Indole-3-acetate + Ammonia (R03096, EC 3.5.1.4). Catalysed by amidase: NG743_05870.
Nicotinate D-ribonucleotide <=> Nicotinate. Nicotinate D-ribonucleotide + Diphosphate + ADP + Orthophosphate <=> Nicotinate + 5-Phospho-alpha-D-ribose 1-diphosphate + ATP + H2O + H+ (R01724, EC 6.3.4.21). Catalysed by nicotinate phosphoribosyltransferase: NG743_07780.
Nicotinate D-ribonucleotide <=> Nicotinate D-ribonucleoside. Nicotinate D-ribonucleotide + H2O <=> Nicotinate D-ribonucleoside + Orthophosphate (R03346, EC 3.1.3.5). Catalysed by 5'/3'-nucleotidase: surE.
dGDP <=> dGTP. dGTP + Pyruvate <=> dGDP + Phosphoenolpyruvate (R01858, EC 2.7.1.40). Catalysed by pyruvate kinase: NG743_07935, pyk.
dGDP <=> dGMP. ATP + dGMP <=> ADP + dGDP (R02090, EC 2.7.4.8). Catalysed by guanylate kinase: gmk.
dCDP <=> dCMP. ATP + dCMP <=> ADP + dCDP (R01665, EC 2.7.4.25). Catalysed by pantoate ligase / CMP/dCMP kinase: NG743_03055.
L-Alanine <=> Pyruvate. L-Alanine + NAD+ + H2O <=> Pyruvate + Ammonia + NADH + H+ (R00396, EC 1.4.1.1). Catalysed by alanine dehydrogenase: ald (NG743_20495).
L-Alanine <=> D-Alanine (R00401, EC 5.1.1.1). Catalysed by alanine racemase: alr (NG743_26075).
4-Guanidinobutanamide <=> 4-Guanidinobutanoate. 4-Guanidinobutanamide + H2O <=> 4-Guanidinobutanoate + Ammonia (R03180, EC 3.5.1.4). Catalysed by amidase: NG743_05870.
Indole <=> L-Tryptophan. L-Serine + Indole <=> L-Tryptophan + H2O (R00674, EC 4.2.1.20). Catalysed by tryptophan synthase alpha chain: trpA; tryptophan synthase beta chain: trpB.
Pyridoxal phosphate <=> Pyridoxamine phosphate. Pyridoxamine phosphate + H2O + Oxygen <=> Pyridoxal phosphate + Ammonia + Hydrogen peroxide (R00277, EC 1.4.3.5). Catalysed by pyridoxamine 5'-phosphate oxidase: pdxH.
O-Phospho-L-serine <=> L-Cysteine. O-Phospho-L-serine + Hydrogen sulfide <=> L-Cysteine + Orthophosphate (R07274, EC 2.5.1.47). Catalysed by cysteine synthase: NG743_14165, cysK.
Thymidine <=> dTMP. dTMP + H2O <=> Thymidine + Orthophosphate (R01569, EC 3.1.3.5). Catalysed by 5'/3'-nucleotidase: surE.
7,8-Diaminononanoate <=> 8-Amino-7-(carboxyamino)nonanoate. 7,8-Diaminononanoate + CO2 <=> 8-Amino-7-(carboxyamino)nonanoate (R12933, EC 6.3.3.3). Catalysed by dethiobiotin synthetase: bioD.
Urea <=> HCO3-. Urea + 2 H2O <=> HCO3- + 2 Ammonia (R13420, EC 3.5.1.5). Catalysed by urease subunit alpha: ureC (NG743_12430); urease subunit gamma: ureA (NG743_12450).
Maltose <=> D-Glucose. Amylose + n D-Glucose <=> n Maltose (R05196, EC 2.4.1.25). Catalysed by 4-alpha-glucanotransferase: malQ.
4a-Hydroxytetrahydrobiopterin <=> Dihydrobiopterin. 4a-Hydroxytetrahydrobiopterin <=> Dihydrobiopterin + H2O (R04734, EC 4.2.1.96). Catalysed by 4a-hydroxytetrahydrobiopterin dehydratase: NG743_21110.
L-Ornithine <=> L-Proline. L-Ornithine <=> L-Proline + Ammonia (R00671, EC 4.3.1.12). Catalysed by arginine dihydrolase / ornithine cyclodeaminase: NG743_19880.
N-Acylsphingosine <=> Glucosylceramide. Glucosylceramide + H2O <=> D-Glucose + N-Acylsphingosine (R01498, EC 3.2.1.45). Catalysed by non-lysosomal glucosylceramidase: NG743_04910.
Reduced FMN <=> FMN. Reduced FMN + NADP+ <=> FMN + NADPH + H+ (R05706, EC 1.5.1.38). Catalysed by FMN reductase: ssuE.
S-(Hydroxymethyl)glutathione <=> S-Formylglutathione. S-(Hydroxymethyl)glutathione + NAD+ <=> S-Formylglutathione + NADH + H+ (R06983, EC 1.1.1.284). Catalysed by S-(hydroxymethyl)glutathione dehydrogenase / alcohol dehydrogenase: NG743_15870.
Molybdoenzyme molybdenum cofactor <=> Guanylyl molybdenum cofactor. Molybdoenzyme molybdenum cofactor + GTP <=> Guanylyl molybdenum cofactor + Diphosphate (R11581, EC 2.7.7.77). Catalysed by molybdenum cofactor guanylyltransferase: NG743_22835.
5-Oxoproline <=> L-Glutamate. ATP + 5-Oxoproline + 2 H2O <=> ADP + Orthophosphate + L-Glutamate (R00251, EC 3.5.2.9). Catalysed by 5-oxoprolinase (ATP-hydrolysing): NG743_14215.
Propanoate <=> Propanoyl-CoA. ATP + Propanoate + CoA <=> AMP + Diphosphate + Propanoyl-CoA (R00925, EC 6.2.1.1). Catalysed by acetyl-CoA synthetase: acs.
Propanoate <=> Propanoyl phosphate. ATP + Propanoate <=> ADP + Propanoyl phosphate (R01353, EC 2.7.2.1). Catalysed by acetate kinase: NG743_23175.
D-Tagatose 6-phosphate <=> D-Tagatose 1,6-bisphosphate. D-Tagatose 6-phosphate + ATP <=> D-Tagatose 1,6-bisphosphate + ADP (R03236, EC 2.7.1.11). Catalysed by ATP-dependent phosphofructokinase / diphosphate-dependent phosphofructokinase: NG743_15565.
4-Aminobutyraldehyde <=> 4-Aminobutanoate. 4-Aminobutyraldehyde + NADP+ + H2O <=> 4-Aminobutanoate + NADPH + H+ (R01986, EC 1.2.1.3). Catalysed by aldehyde dehydrogenase (NAD+): NG743_03495.
4-Aminobutyraldehyde <=> 4-Aminobutanoate. 4-Aminobutyraldehyde + NAD+ + H2O <=> 4-Aminobutanoate + NADH + H+ (R02549, EC 1.2.1.3). Catalysed by aldehyde dehydrogenase (NAD+): NG743_03495.
3,4-Dihydroxymandelaldehyde <=> 3,4-Dihydroxyphenylethyleneglycol. 3,4-Dihydroxyphenylethyleneglycol + NAD+ <=> 3,4-Dihydroxymandelaldehyde + NADH + H+ (R04880, EC 1.1.1.1). Catalysed by S-(hydroxymethyl)glutathione dehydrogenase / alcohol dehydrogenase: NG743_15870.
L-Glutamate 5-semialdehyde <=> L-Glutamate. L-Glutamate 5-semialdehyde + NAD+ + H2O <=> L-Glutamate + NADH + H+ (R00245, EC 1.2.1.88). Catalysed by RHH-type transcriptional regulator, proline utilization regulon repressor / proline dehydrogenase / delta 1-pyrroline-5-carboxylate dehydrogenase: pruA.
sn-Glycerol 3-phosphate <=> 1-Acyl-sn-glycerol 3-phosphate. Acyl phosphate + sn-Glycerol 3-phosphate <=> 1-Acyl-sn-glycerol 3-phosphate + Orthophosphate (R12241, EC 2.3.1.275). Catalysed by acyl phosphate:glycerol-3-phosphate acyltransferase: plsY (NG743_09915).
N-Acetyl-D-glucosamine 6-phosphate <=> D-Glucosamine 6-phosphate. N-Acetyl-D-glucosamine 6-phosphate + H2O <=> D-Glucosamine 6-phosphate + Acetate (R02059, EC 3.5.1.25). Catalysed by N-acetylglucosamine-6-phosphate deacetylase: nagA (NG743_03045).
N-Acetyl-D-glucosamine 6-phosphate <=> N-Acetylmuramic acid 6-phosphate. (R)-Lactate + N-Acetyl-D-glucosamine 6-phosphate <=> N-Acetylmuramic acid 6-phosphate + H2O (R08555, EC 4.2.1.126). Catalysed by N-acetylmuramic acid 6-phosphate etherase: murQ (NG743_01900).
1-Aminocyclopropane-1-carboxylate <=> 2-Oxobutanoate. 1-Aminocyclopropane-1-carboxylate + H2O <=> 2-Oxobutanoate + Ammonia (R00997, EC 3.5.99.7). Catalysed by 1-aminocyclopropane-1-carboxylate deaminase: NG743_05845.
CDP-diacylglycerol <=> Phosphatidylglycerophosphate. CDP-diacylglycerol + sn-Glycerol 3-phosphate <=> CMP + Phosphatidylglycerophosphate (R01801, EC 2.7.8.5). Catalysed by CDP-diacylglycerol---glycerol-3-phosphate 3-phosphatidyltransferase: pgsA (NG743_19345).
D-Glucose 6-phosphate <=> D-Glucose. ATP + D-Glucose <=> ADP + D-Glucose 6-phosphate (R00299, EC 2.7.1.2). Catalysed by glucokinase: NG743_26415.
Glutathione <=> Cys-Gly. Glutathione + H2O <=> Cys-Gly + L-Glutamate (R00494, EC 3.4.19.13). Catalysed by gamma-glutamyltranspeptidase / glutathione hydrolase: ggt (NG743_04860).
Cys-Gly <=> Glycine + L-Cysteine. Cys-Gly + H2O <=> L-Cysteine + Glycine (R00899, EC 3.4.11.2). Catalysed by aminopeptidase N: NG743_22055.
Glutathione <=> (5-L-Glutamyl)-L-amino acid. Glutathione + L-Amino acid <=> Cys-Gly + (5-L-Glutamyl)-L-amino acid (R01262, EC 2.3.2.2). Catalysed by gamma-glutamyltranspeptidase / glutathione hydrolase: ggt.
R-S-Glutathione <=> R-S-Cysteinylglycine. R-S-Glutathione + H2O <=> R-S-Cysteinylglycine + L-Glutamate (R03916, EC 2.3.2.2). Catalysed by gamma-glutamyltranspeptidase / glutathione hydrolase: ggt.
R-S-Cysteinylglycine <=> S-Substituted L-cysteine. R-S-Cysteinylglycine + H2O <=> S-Substituted L-cysteine + Glycine (R04951, EC 3.4.11.2). Catalysed by aminopeptidase N: NG743_22055.
Glutathione disulfide <=> Glutathione. 2 Glutathione + NADP+ <=> Glutathione disulfide + NADPH + H+ (R00115, EC 1.8.1.7). Catalysed by glutathione reductase (NADPH): gor (NG743_02745).
L-Asparagine <=> L-Aspartate. L-Asparagine + H2O <=> L-Aspartate + Ammonia (R00485, EC 3.5.1.1). Catalysed by L-asparaginase / beta-aspartyl-peptidase: NG743_15110.
L-Asparagine <=> L-Aspartate. ATP + L-Aspartate + L-Glutamine + H2O <=> AMP + Diphosphate + L-Asparagine + L-Glutamate (R00578, EC 6.3.5.4). Catalysed by asparagine synthase (glutamine-hydrolysing): asnB (NG743_14075).
ITP <=> IMP. ITP + H2O <=> IMP + Diphosphate (R00720, EC 3.6.1.66). Catalysed by XTP/dITP diphosphohydrolase: rdgB.
ITP <=> IDP. ATP + IDP <=> ADP + ITP (R00722, EC 2.7.4.6). Catalysed by nucleoside-diphosphate kinase: ndk.
Ethanol <=> Acetaldehyde. Ethanol + NAD+ <=> Acetaldehyde + NADH + H+ (R00754, EC 1.1.1.1). Catalysed by S-(hydroxymethyl)glutathione dehydrogenase / alcohol dehydrogenase: NG743_15870.
Dolichyl phosphate D-mannose <=> GDP-mannose + Dolichyl phosphate. GDP-mannose + Dolichyl phosphate <=> GDP + Dolichyl phosphate D-mannose (R01009, EC 2.4.1.83). Catalysed by dolichol-phosphate mannosyltransferase: NG743_18285.
Acyl-[acyl-carrier protein] <=> trans-2,3-Dehydroacyl-[acyl-carrier protein]. Acyl-[acyl-carrier protein] + NADP+ <=> trans-2,3-Dehydroacyl-[acyl-carrier protein] + NADPH + H+ (R01404, EC 1.3.1.10). Catalysed by enoyl-[acyl-carrier protein] reductase I: fabI.
Deoxycytidine <=> dCMP. dCMP + H2O <=> Deoxycytidine + Orthophosphate (R01664, EC 3.1.3.5). Catalysed by 5'/3'-nucleotidase: surE.
Pyridoxal <=> Pyridoxamine. Pyridoxamine + H2O + Oxygen <=> Pyridoxal + Ammonia + Hydrogen peroxide (R01710, EC 1.4.3.5). Catalysed by pyridoxamine 5'-phosphate oxidase: pdxH.
Pyridoxal <=> Pyridoxine. Pyridoxine + Oxygen <=> Pyridoxal + Hydrogen peroxide (R01711, EC 1.4.3.5). Catalysed by pyridoxamine 5'-phosphate oxidase: pdxH.
(R)-S-Lactoylglutathione <=> (R)-Lactate. (R)-S-Lactoylglutathione + H2O <=> Glutathione + (R)-Lactate (R01736, EC 3.1.2.6). Catalysed by hydroxyacylglutathione hydrolase: gloB (NG743_14825).
O-Acetyl-L-homoserine <=> L-Homoserine. Acetyl-CoA + L-Homoserine <=> CoA + O-Acetyl-L-homoserine (R01776, EC 2.3.1.31). Catalysed by homoserine O-acetyltransferase/O-succinyltransferase: metX.
Imidazole-4-acetaldehyde <=> Imidazole-4-acetate. Imidazole-4-acetaldehyde + NAD+ + H2O <=> Imidazole-4-acetate + NADH + H+ (R04065, EC 1.2.1.3). Catalysed by aldehyde dehydrogenase (NAD+): NG743_03495.
Nicotinamide-beta-riboside <=> Nicotinamide D-ribonucleotide. Nicotinamide D-ribonucleotide + H2O <=> Nicotinamide-beta-riboside + Orthophosphate (R02323, EC 3.1.3.5). Catalysed by 5'/3'-nucleotidase: surE.
Nicotinamide D-ribonucleotide <=> NAD+. ATP + Nicotinamide D-ribonucleotide <=> Diphosphate + NAD+ (R00137, EC 2.7.7.18). Catalysed by nicotinate-nucleotide adenylyltransferase: NG743_07785.
Deoxyuridine <=> dUMP. dUMP + H2O <=> Deoxyuridine + Orthophosphate (R02102, EC 3.1.3.5). Catalysed by 5'/3'-nucleotidase: surE.
Deoxyuridine <=> Uracil. Deoxyuridine + Orthophosphate <=> Uracil + 2-Deoxy-D-ribose 1-phosphate (R02484, EC 2.4.2.3). Catalysed by uridine phosphorylase: NG743_13165.
(R)-S-Lactoylglutathione <=> Methylglyoxal. (R)-S-Lactoylglutathione <=> Glutathione + Methylglyoxal (R02530, EC 4.4.1.5). Catalysed by lactoylglutathione lyase: gloA (NG743_10765).
2-Deoxy-D-ribose 5-phosphate <=> D-Glyceraldehyde 3-phosphate. 2-Deoxy-D-ribose 5-phosphate <=> D-Glyceraldehyde 3-phosphate + Acetaldehyde (R01066, EC 4.1.2.4). Catalysed by deoxyribose-phosphate aldolase: deoC (NG743_23155).
3-Oxoacyl-[acyl-carrier protein] <=> (3R)-3-Hydroxyacyl-[acyl-carrier protein]. (3R)-3-Hydroxyacyl-[acyl-carrier protein] + NADP+ <=> 3-Oxoacyl-[acyl-carrier protein] + NADPH + H+ (R02767, EC 1.1.1.100). Catalysed by 3-oxoacyl-[acyl-carrier protein] reductase: fabG, NG743_14030, NG743_20790, NG743_22465.
(3R)-3-Hydroxyacyl-[acyl-carrier protein] <=> trans-2,3-Dehydroacyl-[acyl-carrier protein]. (3R)-3-Hydroxyacyl-[acyl-carrier protein] <=> trans-2,3-Dehydroacyl-[acyl-carrier protein] + H2O (R10208, EC 4.2.1.59). Catalysed by 3-hydroxyacyl-[acyl-carrier-protein] dehydratase: fabZ.
UDP-N-acetylmuramoyl-L-alanine <=> UDP-N-acetylmuramoyl-L-alanyl-D-glutamate. ATP + UDP-N-acetylmuramoyl-L-alanine + D-Glutamate <=> ADP + Orthophosphate + UDP-N-acetylmuramoyl-L-alanyl-D-glutamate (R02783, EC 6.3.2.9). Catalysed by UDP-N-acetylmuramoylalanine--D-glutamate ligase: murD (NG743_19740).
UDPMurNAc(oyl-L-Ala-D-gamma-Glu-L-Lys-D-Ala-D-Ala) <=> MurAc(oyl-L-Ala-D-gamma-Glu-L-Lys-D-Ala-D-Ala)-diphospho-undecaprenol. UDPMurNAc(oyl-L-Ala-D-gamma-Glu-L-Lys-D-Ala-D-Ala) + di-trans,poly-cis-Undecaprenyl phosphate <=> UMP + MurAc(oyl-L-Ala-D-gamma-Glu-L-Lys-D-Ala-D-Ala)-diphospho-undecaprenol (R05629, EC 2.7.8.13). Catalysed by phospho-N-acetylmuramoyl-pentapeptide-transferase: mraY.
MurAc(oyl-L-Ala-D-gamma-Glu-L-Lys-D-Ala-D-Ala)-diphospho-undecaprenol <=> Undecaprenyl-diphospho-N-acetylmuramoyl-(N-acetylglucosamine)-L-alanyl-gamma-D-glutamyl-L-lysyl-D-alanyl-D-alanine. MurAc(oyl-L-Ala-D-gamma-Glu-L-Lys-D-Ala-D-Ala)-diphospho-undecaprenol + UDP-N-acetyl-alpha-D-glucosamine <=> Undecaprenyl-diphospho-N-acetylmuramoyl-(N-acetylglucosamine)-L-alanyl-gamma-D-glutamyl-L-lysyl-D-alanyl-D-alanine + UDP (R05662, EC 2.4.1.227). Catalysed by UDP-N-acetylglucosamine--N-acetylmuramyl-(pentapeptide) pyrophosphoryl-undecaprenol N-acetylglucosamine transferase: murG.
XTP <=> Xanthosine 5'-phosphate. XTP + H2O <=> Xanthosine 5'-phosphate + Diphosphate (R02720, EC 3.6.1.66). Catalysed by XTP/dITP diphosphohydrolase: rdgB.
N-Formyl-L-aspartate <=> L-Aspartate. N-Formyl-L-aspartate + H2O <=> Formate + L-Aspartate (R00526, EC 3.5.1.15). Catalysed by aspartoacylase: NG743_11965.
UDP-N-acetylmuramoyl-L-alanine <=> UDP-N-acetylmuramate. ATP + UDP-N-acetylmuramate + L-Alanine <=> ADP + Orthophosphate + UDP-N-acetylmuramoyl-L-alanine (R03193, EC 6.3.2.8). Catalysed by UDP-N-acetylmuramate--alanine ligase: murC (NG743_06430).
4-Trimethylammoniobutanal <=> 4-Trimethylammoniobutanoate. 4-Trimethylammoniobutanal + NAD+ + H2O <=> 4-Trimethylammoniobutanoate + NADH + H+ (R03283, EC 1.2.1.3). Catalysed by aldehyde dehydrogenase (NAD+): NG743_03495.
3'-AMP <=> Adenosine. 3'-AMP + H2O <=> Adenosine + Orthophosphate (R01562, EC 3.1.3.6). Catalysed by 5'/3'-nucleotidase: surE.
3'-UMP <=> Uridine. 3'-UMP + H2O <=> Uridine + Orthophosphate (R01877, EC 3.1.3.6). Catalysed by 5'/3'-nucleotidase: surE.
Carbamate <=> Carbamoyl phosphate. ATP + Carbamate <=> ADP + Carbamoyl phosphate (R01395, EC 6.3.5.5). Catalysed by carbamoyl-phosphate synthase large subunit: carB; carbamoyl-phosphate synthase small subunit: carA.
Glutaminyl-tRNA <=> L-Glutamyl-tRNA(Gln). Glutaminyl-tRNA + L-Glutamate + Orthophosphate + ADP <=> L-Glutamyl-tRNA(Gln) + L-Glutamine + ATP + H2O (R03905, EC 6.3.5.7). Catalysed by aspartyl-tRNA(Asn)/glutamyl-tRNA(Gln) amidotransferase subunit A: gatA (NG743_09220), NG743_24555; aspartyl-tRNA(Asn)/glutamyl-tRNA(Gln) amidotransferase subunit B: gatB (NG743_00405); aspartyl-tRNA(Asn)/glutamyl-tRNA(Gln) amidotransferase subunit C: gatC (NG743_23880).
3'-CMP <=> Cytidine. 3'-CMP + H2O <=> Cytidine + Orthophosphate (R02370, EC 3.1.3.6). Catalysed by 5'/3'-nucleotidase: surE.
5-Hydroxyindoleacetaldehyde <=> 5-Hydroxyindoleacetate. 5-Hydroxyindoleacetaldehyde + NAD+ + H2O <=> 5-Hydroxyindoleacetate + H+ + NADH (R04903, EC 1.2.1.3). Catalysed by aldehyde dehydrogenase (NAD+): NG743_03495.
Selenohomocysteine <=> L-Selenomethionine. Selenohomocysteine + 5-Methyltetrahydropteroyltri-L-glutamate <=> L-Selenomethionine + Tetrahydropteroyltri-L-glutamate (R09365, EC 2.1.1.13). Catalysed by 5-methyltetrahydrofolate--homocysteine methyltransferase: metH.
L-Selenomethionine <=> Selenomethionyl-tRNA(Met). ATP + L-Selenomethionine + tRNA(Met) <=> AMP + Diphosphate + Selenomethionyl-tRNA(Met) (R04773, EC 6.1.1.10). Catalysed by methionyl-tRNA synthetase: metG (NG743_13645).
Guanosine 3'-phosphate <=> Guanosine. Guanosine 3'-phosphate + H2O <=> Guanosine + Orthophosphate (R02148, EC 3.1.3.6). Catalysed by 5'/3'-nucleotidase: surE.
trans-3-Chloroacrylic acid <=> trans-3-Chloroallyl aldehyde. trans-3-Chloroallyl aldehyde + H2O <=> trans-3-Chloroacrylic acid + 2 H+ (R05237, EC 1.2.1.3). Catalysed by aldehyde dehydrogenase (NAD+): NG743_03495.
trans-3-Chloroallyl aldehyde <=> trans-3-Chloro-2-propene-1-ol. trans-3-Chloro-2-propene-1-ol + NAD+ <=> trans-3-Chloroallyl aldehyde + NADH + H+ (R05233, EC 1.1.1.1). Catalysed by S-(hydroxymethyl)glutathione dehydrogenase / alcohol dehydrogenase: NG743_15870.
cis-3-Chloroacrylic acid <=> cis-3-Chloroallyl aldehyde. cis-3-Chloroallyl aldehyde + H2O <=> cis-3-Chloroacrylic acid + 2 H+ (R05238, EC 1.2.1.3). Catalysed by aldehyde dehydrogenase (NAD+): NG743_03495.
cis-3-Chloroallyl aldehyde <=> cis-3-Chloro-2-propene-1-ol. cis-3-Chloro-2-propene-1-ol + NAD+ <=> cis-3-Chloroallyl aldehyde + NADH + H+ (R05234, EC 1.1.1.1). Catalysed by S-(hydroxymethyl)glutathione dehydrogenase / alcohol dehydrogenase: NG743_15870.
Chloroacetic acid <=> Chloroacetaldehyde. Chloroacetaldehyde + NAD+ + H2O <=> Chloroacetic acid + NADH + H+ (R05286, EC 1.2.1.3). Catalysed by aldehyde dehydrogenase (NAD+): NG743_03495.
cis-2-Chloro-4-carboxymethylenebut-2-en-1,4-olide <=> 2-Chloromaleylacetate. cis-2-Chloro-4-carboxymethylenebut-2-en-1,4-olide + H2O <=> 2-Chloromaleylacetate (R05511, EC 3.1.1.45). Catalysed by carboxymethylenebutenolidase: NG743_03375.
Cobalt-precorrin 3 <=> Cobalt-precorrin 4. Cobalt-precorrin 3 + S-Adenosyl-L-methionine <=> Cobalt-precorrin 4 + S-Adenosyl-L-homocysteine (R05809, EC 2.1.1.131). Catalysed by cobalt-precorrin 5A hydrolase / cobalt-factor III methyltransferase / precorrin-3B C17-methyltransferase: cobJ.
4-Fluoromuconolactone <=> 2-Maleylacetate. 4-Fluoromuconolactone + H2O <=> 2-Maleylacetate + Hydrofluoric acid (R08121, EC 3.1.1.45). Catalysed by carboxymethylenebutenolidase: NG743_03375.
Chlorophyll b <=> Chlorophyllide b. Chlorophyllide b + Phytyl diphosphate <=> Chlorophyll b + Diphosphate (R09067, EC 2.5.1.62). Catalysed by chlorophyll/bacteriochlorophyll a synthase: chlG.
L-Allothreonine <=> L-2-Amino-3-oxobutanoic acid. L-Allothreonine + NADP+ <=> L-2-Amino-3-oxobutanoic acid + NADPH + H+ (R10851, EC 1.1.1.381). Catalysed by 3-hydroxy acid dehydrogenase / malonic semialdehyde reductase: NG743_16020.
gamma-L-Glutamyl-L-2-aminobutyrate <=> Ophthalmate. ATP + gamma-L-Glutamyl-L-2-aminobutyrate + Glycine <=> ADP + Orthophosphate + Ophthalmate (R10994, EC 6.3.2.3). Catalysed by glutathione synthase: gshB.
Acyl-[acyl-carrier protein] <=> Acyl phosphate. Acyl-[acyl-carrier protein] + Orthophosphate <=> Acyl phosphate + Acyl-carrier protein (R12240, EC 2.3.1.274). Catalysed by phosphate acyltransferase: plsX (NG743_18790).
Acyl-[acyl-carrier protein] + Malonyl-[acyl-carrier protein] <=> 3-Oxoacyl-[acyl-carrier protein] + CO2 + Acyl-carrier protein (R02768, EC 2.3.1.179). Catalysed by 3-oxoacyl-[acyl-carrier-protein] synthase II: fabF, NG743_17915.

[Other genes on the map]
apcA (NG743_10265): allophycocyanin alpha subunit [K02092]
apcB (NG743_10270): allophycocyanin beta subunit [K02093]
NG743_10275: phycobilisome linker polypeptide [K02094]
apcB (NG743_06145): phycobilisome core component [K02097]
atpB (NG743_12215): F-type H+-transporting ATPase subunit a [K02108]
NG743_12225: F0F1 ATP synthase subunit B' [K02109]
atpE (NG743_12220): F-type H+-transporting ATPase subunit c [K02110]
atpA (NG743_12240): F-type H+/Na+-transporting ATPase subunit alpha [K02111; EC 7.1.2.2, 7.2.2.1]
atpD (NG743_08415): F-type H+/Na+-transporting ATPase subunit beta [K02112; EC 7.1.2.2, 7.2.2.1]
atpH (NG743_12235): F-type H+-transporting ATPase subunit delta [K02113]
atpC (NG743_08410): F-type H+-transporting ATPase subunit epsilon [K02114]
ctaD (NG743_03980): cytochrome c oxidase subunit I [K02274; EC 7.1.1.9]
ctaD (NG743_21560): cytochrome c oxidase subunit I [K02274; EC 7.1.1.9]
ctaD (NG743_25080): cytochrome c oxidase subunit I [K02274; EC 7.1.1.9]
cpcA (NG743_18540): phycocyanin alpha chain [K02284]
NG743_18560: HEAT repeat domain-containing protein [K02289; EC 4.4.1.32]
NG743_18575: phycobilisome rod-core linker polypeptide [K02290]
petA (NG743_23215): apocytochrome f [K02634]
petD (NG743_06265): cytochrome b6-f complex subunit 4 [K02637]
petE (NG743_10130): plastocyanin [K02638]
petG (NG743_10720): cytochrome b6-f complex subunit 5 [K02640]
petL (NG743_23980): cytochrome b6-f complex subunit 6 [K02642]
psaI (NG743_04240): photosystem I subunit VIII [K02696]
psaJ (NG743_19115): photosystem I subunit IX [K02697]
psaK (NG743_13870): photosystem I subunit X [K02698]
psaK (NG743_14520): photosystem I subunit X [K02698]
psbB (NG743_25130): photosystem II CP47 chlorophyll apoprotein [K02704]
psbC (NG743_17935): photosystem II CP43 chlorophyll apoprotein [K02705]
psbE (NG743_04215): photosystem II cytochrome b559 subunit alpha [K02707]
psbF (NG743_04220): photosystem II cytochrome b559 subunit beta [K02708]
psbH (NG743_11005): photosystem II PsbH protein [K02709]
psbU (NG743_05090): photosystem II PsbU protein [K02719]
psbV (NG743_20605): photosystem II cytochrome c550 [K02720]
psbZ (NG743_19965): photosystem II PsbZ protein [K02724]
petN (NG743_18315): cytochrome b6-f complex subunit 8 [K03689]
pbpC (NG743_21875): penicillin-binding protein 1C [K05367; EC 2.4.99.28]
mrdA (NG743_15360): penicillin-binding protein 2 [K05515; EC 3.4.16.4]
psb27 (NG743_18270): photosystem II Psb27 protein [K08902]
psb28 (NG743_00725): photosystem II 13kDa protein [K08903]

[Modules complete in this genome]
Lysine biosynthesis, DAP aminotransferase pathway, aspartate => lysine (M00527)
Cysteine biosynthesis, serine => cysteine (M00021)
Tryptophan biosynthesis, chorismate => tryptophan (M00023)
C10-C20 isoprenoid biosynthesis, bacteria (M00364)
Ornithine biosynthesis, glutamate => ornithine (M00028)
De novo purine biosynthesis, PRPP + glutamine => IMP (M00048)
Adenine ribonucleotide biosynthesis, IMP => ADP,ATP (M00049)
beta-Oxidation, acyl-CoA synthesis (M00086)
NAD(P)H:quinone oxidoreductase, chloroplasts and cyanobacteria (M00145)
Citrate cycle, first carbon oxidation, oxaloacetate => 2-oxoglutarate (M00010)
Glycolysis, core module involving three-carbon compounds (M00002)
Pentose phosphate pathway, oxidative phase, glucose-6P => ribulose-5P (M00006)
Glycolysis (Embden-Meyerhof pathway), glucose => pyruvate (M00001)
Pentose phosphate pathway, non-oxidative phase, fructose-6P => ribose-5P (M00007)
Proline biosynthesis, glutamate => proline (M00015)
Coenzyme A biosynthesis, pantothenate => CoA (M00120)
Heme biosynthesis, plants and bacteria, glutamate => heme (M00121)
C5 isoprenoid biosynthesis, non-mevalonate pathway (M00096)
Cytochrome c oxidase, prokaryotes (M00155)
Glycine cleavage system (M00621)
F-type ATPase, prokaryotes and chloroplasts (M00157)
Leucine biosynthesis, 2-oxoisovalerate => 2-oxoisocaproate (M00432)
Fatty acid biosynthesis, elongation (M00083)
Photosystem II (M00161)
Pyruvate oxidation, pyruvate => acetyl-CoA (M00307)
dTDP-L-Rha biosynthesis, Glc-1P => dTDP-L-Rha (M00793)
Glycogen biosynthesis, glucose-1P => glycogen/starch (M00854)
Lipoic acid biosynthesis, plants and bacteria, octanoyl-ACP => dihydrolipoyl-E2/H (M00881)
Proline degradation, proline => glutamate (M00970)
UDP-GlcNAc biosynthesis, prokaryotes, Fru-6P => UDP-GlcNAc (M00909)
Biotin biosynthesis, BioU pathway, pimeloyl-ACP/CoA => biotin (M00950)
UDP-MurNAc biosynthesis, Fru-6P => UDP-MurNAc (M00995)
PreQ1 biosynthesis, GTP => 7-Aminomethyl-7-deazaguanine (M00988)
Ornithine-ammonia cycle (M00978)
Zeaxanthin biosynthesis, lycopene => beta-carotene => zeaxanthin (M01045)
GDP-Man biosynthesis, Fru-6P => GDP-Man (M01000)

[Related pathways]
Glycolysis / Gluconeogenesis; Citrate cycle (TCA cycle); Pentose phosphate pathway; Pentose and glucuronate interconversions; Fructose and mannose metabolism; Galactose metabolism; Ascorbate and aldarate metabolism; Fatty acid biosynthesis; Fatty acid degradation; Steroid biosynthesis; Ubiquinone and other terpenoid-quinone biosynthesis; Oxidative phosphorylation; Photosynthesis; Photosynthesis - antenna proteins; Arginine biosynthesis; Purine metabolism; Pyrimidine metabolism; Alanine, aspartate and glutamate metabolism; Glycine, serine and threonine metabolism; Monobactam biosynthesis; Cysteine and methionine metabolism; Valine, leucine and isoleucine degradation; Valine, leucine and isoleucine biosynthesis; Lysine biosynthesis; Lysine degradation; Arginine and proline metabolism; Carbapenem biosynthesis; Histidine metabolism; Tyrosine metabolism; Phenylalanine metabolism; Chlorocyclohexane and chlorobenzene degradation; Fluorobenzoate degradation; Tryptophan metabolism; Phenylalanine, tyrosine and tryptophan biosynthesis; Novobiocin biosynthesis; beta-Alanine metabolism; Taurine and hypotaurine metabolism; Selenocompound metabolism; Cyanoamino acid metabolism; D-Amino acid metabolism; Glutathione metabolism; Starch and sucrose metabolism; Other glycan degradation; Other types of O-glycan biosynthesis; Mannose type O-glycan biosynthesis; Amino sugar and nucleotide sugar metabolism; Streptomycin biosynthesis; Polyketide sugar unit biosynthesis; Acarbose and validamycin biosynthesis; Lipopolysaccharide biosynthesis; O-Antigen nucleotide sugar biosynthesis; O-Antigen repeat unit biosynthesis; Exopolysaccharide biosynthesis; Peptidoglycan biosynthesis; Teichoic acid biosynthesis; Glycerolipid metabolism; Inositol phosphate metabolism; Glycerophospholipid metabolism; Sphingolipid metabolism; Pyruvate metabolism; Toluene degradation; Chloroalkane and chloroalkene degradation; Naphthalene degradation; Aminobenzoate degradation; Glyoxylate and dicarboxylate metabolism; Nitrotoluene degradation; Propanoate metabolism; Styrene degradation; Butanoate metabolism; C5-Branched dibasic acid metabolism; One carbon pool by folate; Methane metabolism; Carbon fixation by Calvin cycle; Other carbon fixation pathways; Thiamine metabolism; Riboflavin metabolism; Vitamin B6 metabolism; Nicotinate and nicotinamide metabolism; Pantothenate and CoA biosynthesis; Biotin metabolism; Lipoic acid metabolism; Folate biosynthesis; Porphyrin metabolism; Terpenoid backbone biosynthesis; Carotenoid biosynthesis; Sesquiterpenoid and triterpenoid biosynthesis; Nitrogen metabolism; Sulfur metabolism; Biosynthesis of various antibiotics
